filtered-Reactions.tbl (DriesClose/Validation-PaRMMoSaHN): pyruvate fermentation to (S)-acetoin
Organism: an organism or community that the file does not name
7 reactions and 6 genes.

1. pyruvate:pyruvate acetaldehydetransferase (decarboxylating) (rxn00003_c0), EC 2.2.1.6, 4.1.3.18
   2 Pyruvate + H+ => CO2 + ALCTT  (cytosol)
   Genes: NOEMGP_08395 or NOEMGP_08555 or NOEMGP_13020 or NOEMGP_13055 or NOEMGP_20030 or NOEMGP_21700

2. 2-Acetolactate pyruvate-lyase (carboxylating) (rxn02185_c0), EC 2.2.1.6, 4.1.3.18
   ALCTT + TPP <=> Pyruvate + 2-Hydroxyethyl-ThPP  (cytosol)
   Genes: NOEMGP_08395 or NOEMGP_08555 or NOEMGP_13020 or NOEMGP_13055 or NOEMGP_20030 or NOEMGP_21700

3. pyruvate:thiamin diphosphate acetaldehydetransferase (decarboxylating) (rxn00011_c0), EC 2.2.1.6, 4.1.3.18
   Pyruvate + H+ + TPP => CO2 + 2-Hydroxyethyl-ThPP  (cytosol)
   Genes: NOEMGP_08395 or NOEMGP_08555 or NOEMGP_13020 or NOEMGP_13055 or NOEMGP_20030 or NOEMGP_21700

4. (S)-2-Aceto-2-hydroxybutanoate pyruvate-lyase (carboxylating) (rxn03194_c0), EC 2.2.1.6, 4.1.3.18
   2-Hydroxyethyl-ThPP + 2-Oxobutyrate <=> TPP + 2-Aceto-2-hydroxybutanoate  (cytosol)
   Genes: NOEMGP_08395 or NOEMGP_08555 or NOEMGP_13020 or NOEMGP_13055 or NOEMGP_20030 or NOEMGP_21700

5. (S)-2-Acetolactate pyruvate-lyase (carboxylating) (rxn15491_c0), EC 2.2.1.6, 4.1.3.18
   TPP + (2S)-2-hydroxy-2-methyl-3-oxobutanoate <=> Pyruvate + 2-Hydroxyethyl-ThPP  (cytosol)
   Genes: NOEMGP_08395 or NOEMGP_08555 or NOEMGP_13020 or NOEMGP_13055 or NOEMGP_20030 or NOEMGP_21700

6. pyruvate:2-oxobutanoate acetaldehydetransferase (decarboxylating) (rxn08043_c0), EC 2.2.1.6, 4.1.3.18
   Pyruvate + H+ + 2-Oxobutyrate => CO2 + 2-Aceto-2-hydroxybutanoate  (cytosol)
   Genes: NOEMGP_08395 or NOEMGP_08555 or NOEMGP_13020 or NOEMGP_13055 or NOEMGP_20030 or NOEMGP_21700

7. pyruvate:pyruvate acetaldehydetransferase (decarboxylating) (rxn15021_c0), EC 2.2.1.6, 4.1.3.18
   2 Pyruvate + H+ => CO2 + (2S)-2-hydroxy-2-methyl-3-oxobutanoate  (cytosol)
   Genes: NOEMGP_08395 or NOEMGP_08555 or NOEMGP_13020 or NOEMGP_13055 or NOEMGP_20030 or NOEMGP_21700